# Cardiolipin Biosynthesis CL(18:0/22:6(4Z,7Z,10Z,13Z,16Z,19Z)/14:0/18:0) (SMP0291069)

Organism: Mus musculus
Category: Metabolite Pathway / Metabolic

## Description
Cardiolipin (CL) is an important component of the inner mitochondrial membrane where it constitutes about 20% of the total lipid composition. It is essential for the optimal function of numerous enzymes that are involved in mitochondrial energy metabolism (Wikipedia). Cardiolipin biosynthesis occurs mainly in the mitochondria, but there also exists an alternative synthesis route for CDP-diacylglycerol that takes place in the endoplasmic reticulum. This second route may supplement this pathway. All membrane-localized enzymes are coloured dark green in the image. First, dihydroxyacetone phosphate (or glycerone phosphate) from glycolysis is used by the cytosolic enzyme glycerol-3-phosphate dehydrogenase [NAD(+)] to synthesize sn-glycerol 3-phosphate. Second, the mitochondrial outer membrane enzyme glycerol-3-phosphate acyltransferase esterifies an acyl-group to the sn-1 position of sn-glycerol 3-phosphate to form 1-acyl-sn-glycerol 3-phosphate (lysophosphatidic acid or LPA). Third, the enzyme 1-acyl-sn-glycerol-3-phosphate acyltransferase converts LPA into phosphatidic acid (PA or 1,2-diacyl-sn-glycerol 3-phosphate) by esterifying an acyl-group to the sn-2 position of the glycerol backbone. PA is then transferred to the inner mitochondrial membrane to continue cardiolipin synthesis. Fourth, magnesium-dependent phosphatidate cytidylyltransferase catalyzes the conversion of PA into CDP-diacylglycerol. Fifth, CDP-diacylglycerol--glycerol-3-phosphate 3-phosphatidyltransferase synthesizes phosphatidylglycerophosphate (PGP). Sixth, phosphatidylglycerophosphatase and protein-tyrosine phosphatase dephosphorylates PGP to form phosphatidylglycerol (PG). Last, cardiolipin synthase catalyzes the synthesis of cardiolipin by transferring a phosphatidyl group from a second CDP-diacylglycerol to PG. It requires a divalent metal cation cofactor.

## References
PMID 3027100, PMID 3755721, PMID 3015943, PMID 1721057, PMID 16682971, PMID 16141072